Pathway: Microbial metabolism in diverse environments - Poecilia mexicana (shortfin molly) (part 2 of 2)
KEGG pathway pmei01120
Organism: Poecilia mexicana (shortfin molly) (Eukaryotes > Animals > Fishes > other Teleostei)
Derived from the reference map by orthology, which does not show that the pathway is active here.

Further reactions:
* L-Glutamate <=> 4-Aminobutanoate. L-Glutamate <=> 4-Aminobutanoate + CO2 (R00261, EC 4.1.1.15). Catalysed by glutamate decarboxylase: 106904511, gad2 (106923944), gad1a (106932931).
* 4-Aminobutanoate <=> Succinate semialdehyde. 4-Aminobutanoate + 2-Oxoglutarate <=> Succinate semialdehyde + L-Glutamate (R01648, EC 2.6.1.19). Catalysed by 4-aminobutyrate aminotransferase / (S)-3-amino-2-methylpropionate transaminase: abat (106933365).
* L-Glutamate <=> L-Glutamyl-tRNA(Glu). tRNA(Glu) + L-Glutamate + ATP <=> L-Glutamyl-tRNA(Glu) + Diphosphate + AMP (R05578, EC 6.1.1.17). Catalysed by glutamyl-tRNA synthetase: ears2 (106928863); bifunctional glutamyl/prolyl-tRNA synthetase: 106904086, 106904088, eprs1 (106909040).
* 5-Aminolevulinate <=> Porphobilinogen. 2 5-Aminolevulinate <=> Porphobilinogen + 2 H2O (R00036, EC 4.2.1.24). Catalysed by porphobilinogen synthase: alad (106920580).
* Porphobilinogen <=> Hydroxymethylbilane. 4 Porphobilinogen + H2O <=> Hydroxymethylbilane + 4 Ammonia (R00084, EC 2.5.1.61). Catalysed by hydroxymethylbilane synthase: hmbs (106906211).
* Hydroxymethylbilane <=> Uroporphyrinogen III. Hydroxymethylbilane <=> Uroporphyrinogen III + H2O (R03165, EC 4.2.1.75). Catalysed by uroporphyrinogen-III synthase: 106912157, uros (106912315), 106912389.
* Isocitrate <=> 2-Oxoglutarate. Isocitrate + NAD+ <=> 2-Oxoglutarate + CO2 + NADH + H+ (R00709, EC 1.1.1.41). Catalysed by isocitrate dehydrogenase (NAD+): 106905448, idh3g (106914953), idh3a (106926795), idh3b (106927197).
* 3-Phospho-D-glycerate <=> 3-Phosphonooxypyruvate. 3-Phospho-D-glycerate + NAD+ <=> 3-Phosphonooxypyruvate + NADH + H+ (R01513, EC 1.1.1.95). Catalysed by D-3-phosphoglycerate dehydrogenase / 2-oxoglutarate reductase: phgdh (106923208).
* D-Ribose 5-phosphate <=> 5-Phospho-alpha-D-ribose 1-diphosphate. ATP + D-Ribose 5-phosphate <=> AMP + 5-Phospho-alpha-D-ribose 1-diphosphate (R01049, EC 2.7.6.1). Catalysed by ribose-phosphate pyrophosphokinase: prps2 (106924955), prps1b (106926322).
* L-Pipecolate <=> (S)-2,3,4,5-Tetrahydropyridine-2-carboxylate. L-Pipecolate + Oxygen <=> (S)-2,3,4,5-Tetrahydropyridine-2-carboxylate + Hydrogen peroxide (R02204, EC 1.5.3.7). Catalysed by sarcosine oxidase / L-pipecolate oxidase: 106933390.
* L-2-Aminoadipate 6-semialdehyde <=> L-2-Aminoadipate. L-2-Aminoadipate 6-semialdehyde + NAD+ + H2O <=> L-2-Aminoadipate + NADH + H+ (R03102, EC 1.2.1.31). Catalysed by aldehyde dehydrogenase family 7 member A1: aldh7a1.
* L-2-Aminoadipate 6-semialdehyde <=> L-2-Aminoadipate. L-2-Aminoadipate 6-semialdehyde + NADP+ + H2O <=> L-2-Aminoadipate + NADPH + H+ (R03103, EC 1.2.1.31). Catalysed by aldehyde dehydrogenase family 7 member A1: aldh7a1.
* L-Serine <=> 5,10-Methylenetetrahydromethanopterin. L-Serine + 5,6,7,8-Tetrahydromethanopterin <=> 5,10-Methylenetetrahydromethanopterin + Glycine + H2O (R09099, EC 2.1.2.1). Catalysed by glycine hydroxymethyltransferase: shmt2, 106924114, 106933454, shmt1.
* 2-Phospho-D-glycerate <=> 3-Phospho-D-glycerate (R01518, EC 5.4.2.11). Catalysed by 2,3-bisphosphoglycerate-dependent phosphoglycerate mutase: pgam1b (106908678), pgam2 (106909846), 106911371, 106916445; bisphosphoglycerate/phosphoglycerate mutase: bpgm (106929157).
* alpha-D-Glucose 6-phosphate <=> beta-D-Fructose 6-phosphate (R02740, EC 5.3.1.9). Catalysed by glucose-6-phosphate isomerase: gpia, gpib.
* Homogentisate <=> 4-Maleylacetoacetate. Homogentisate + Oxygen <=> 4-Maleylacetoacetate (R02519, EC 1.13.11.5). Catalysed by homogentisate 1,2-dioxygenase: hgd (106915724).
* 4-Maleylacetoacetate <=> 4-Fumarylacetoacetate (R03181, EC 5.2.1.2). Catalysed by maleylacetoacetate isomerase: gstz1 (106905310).
* 3-Fumarylpyruvate <=> Fumarate + Pyruvate. 3-Fumarylpyruvate + H2O <=> Fumarate + Pyruvate (R01085, EC 3.7.1.5). Catalysed by acylpyruvate hydrolase: fahd1 (106914067).
* Gentisate aldehyde <=> 2,5-Dihydroxybenzoate. 2,5-Dihydroxybenzoate + Hydrogen peroxide <=> Gentisate aldehyde + Oxygen + H2O (R02657, EC 1.2.3.1). Catalysed by aldehyde oxidase: aox6 (106906675).
* S-(Hydroxymethyl)glutathione <=> S-Formylglutathione. S-(Hydroxymethyl)glutathione + NAD+ <=> S-Formylglutathione + NADH + H+ (R06983, EC 1.1.1.284). Catalysed by S-(hydroxymethyl)glutathione dehydrogenase / alcohol dehydrogenase: 106907857, 106907858, 106907859, 106924986, adh5 (106924987).
* S-Formylglutathione <=> Formate. S-Formylglutathione + H2O <=> Formate + Glutathione (R00527, EC 3.1.2.12). Catalysed by S-formylglutathione hydrolase: esd (106930235).
* 5-Methyltetrahydrofolate <=> 5,10-Methylenetetrahydrofolate. 5-Methyltetrahydrofolate + NADP+ <=> 5,10-Methylenetetrahydrofolate + NADPH + H+ (R01224, EC 1.5.1.53). Catalysed by methylenetetrahydrofolate reductase (NADPH): mthfr (106926580).
* D-Gluconic acid <=> 6-Phospho-D-gluconate. ATP + D-Gluconic acid <=> ADP + 6-Phospho-D-gluconate (R01737, EC 2.7.1.12). Catalysed by gluconokinase: idnk (106923101).
* Xanthine <=> Urate. Xanthine + NAD+ + H2O <=> Urate + NADH + H+ (R02103, EC 1.17.1.4). Catalysed by xanthine dehydrogenase/oxidase: xdh (106910105).
* Urate <=> 5-Hydroxyisourate. Urate + Oxygen + H2O <=> 5-Hydroxyisourate + Hydrogen peroxide (R02106, EC 1.7.3.3). Catalysed by urate oxidase: uox (106923626), 106930008.
* 5-Hydroxyisourate <=> 5-Hydroxy-2-oxo-4-ureido-2,5-dihydro-1H-imidazole-5-carboxylate. 5-Hydroxyisourate + H2O <=> 5-Hydroxy-2-oxo-4-ureido-2,5-dihydro-1H-imidazole-5-carboxylate (R06601, EC 3.5.2.17). Catalysed by 5-hydroxyisourate hydrolase: 106910855, 106924101, 106924103.
* (S)-Allantoin <=> Allantoate. (S)-Allantoin + H2O <=> Allantoate (R02425, EC 3.5.2.5). Catalysed by allantoinase: 106925046.
* Allantoate <=> (S)-Ureidoglycolate + Urea. Allantoate + H2O <=> (S)-Ureidoglycolate + Urea (R02422, EC 3.5.3.4). Catalysed by allantoicase: allc (106925348).
* Ammonia <=> L-Glutamine. ATP + L-Glutamate + Ammonia <=> ADP + Orthophosphate + L-Glutamine (R00253, EC 6.3.1.2). Catalysed by glutamine synthetase: 106906227, 106911231, glulb (106920126), glula (106929028).
* 1,3,7-Trimethyluric acid <=> 3,6,8-Trimethylallantoin. 1,3,7-Trimethyluric acid + Oxygen + 2 H2O <=> 3,6,8-Trimethylallantoin + CO2 + Hydrogen peroxide (R07981, EC 1.7.3.3). Catalysed by urate oxidase: uox, 106930008.
* 3'-Phosphoadenylyl sulfate <=> Adenylyl sulfate. 3'-Phosphoadenylyl sulfate + H2O <=> Adenylyl sulfate + Orthophosphate (R00508, EC 3.1.3.7). Catalysed by 3'(2'), 5'-bisphosphate nucleotidase: bpnt1 (106911174); Golgi-resident PAP phosphatase: bpnt2 (106931409).
* Sulfite <=> Sulfate. Sulfite + Oxygen + H2O <=> Sulfate + Hydrogen peroxide (R00533, EC 1.8.3.1). Catalysed by sulfite oxidase: suox (106929455).
* Hydrogen sulfide <=> S-Sulfanylglutathione. Hydrogen sulfide + Glutathione + Quinone <=> S-Sulfanylglutathione + Hydroquinone (R11929, EC 1.8.5.8). Catalysed by eukaryotic sulfide quinone oxidoreductase: sqor (106932639).
* S-Sulfanylglutathione <=> Sulfite. S-Sulfanylglutathione + Oxygen + H2O <=> Glutathione + Sulfite (R08678, EC 1.13.11.18). Catalysed by sulfur dioxygenase: 106917689, 106917690.
* Methanethiol <=> Hydrogen sulfide. Methanethiol + Oxygen + H2O <=> Hydrogen sulfide + Formaldehyde + Hydrogen peroxide (R01851, EC 1.8.3.4). Catalysed by methanethiol oxidase: selenbp1 (106909282).
* Thiosulfate <=> Sulfite. Thiosulfate + Cyanide ion <=> Sulfite + Thiocyanate (R01931, EC 2.8.1.1). Catalysed by thiosulfate/3-mercaptopyruvate sulfurtransferase: 106906898, 106908428, 106919787.
* Carbamoyl phosphate <=> Ammonia + CO2. 2 ATP + Ammonia + CO2 + H2O <=> 2 ADP + Orthophosphate + Carbamoyl phosphate (R00149, EC 6.3.4.16). Catalysed by carbamoyl-phosphate synthase (ammonia): cps1 (106918783).
* D-Glucose 1-phosphate <=> UDP-glucose. UTP + D-Glucose 1-phosphate <=> Diphosphate + UDP-glucose (R00289, EC 2.7.7.9). Catalysed by UTP--glucose-1-phosphate uridylyltransferase: ugp2b (106913607), 106927295.
* UDP-glucose <=> UDP-glucuronate. UDP-glucose + H2O + 2 NAD+ <=> UDP-glucuronate + 2 NADH + 2 H+ (R00286, EC 1.1.1.22). Catalysed by UDPglucose 6-dehydrogenase: ugdh (106914224).
* O-Phospho-L-serine <=> L-Serine. O-Phospho-L-serine + H2O <=> L-Serine + Orthophosphate (R00582, EC 3.1.3.3). Catalysed by phosphoserine phosphatase: psph (106927277).
* Ethanol <=> Acetaldehyde. Ethanol + NADP+ <=> Acetaldehyde + NADPH + H+ (R00746, EC 1.1.1.2). Catalysed by alcohol dehydrogenase (NADP+): akr1a1b (106909878), akr1a1a (106920921).
* Ethanol <=> Acetaldehyde. Ethanol + NAD+ <=> Acetaldehyde + NADH + H+ (R00754, EC 1.1.1.1). Catalysed by S-(hydroxymethyl)glutathione dehydrogenase / alcohol dehydrogenase: 106907857, 106907858, 106907859, 106924986, adh5.
* D-Fructose <=> D-Fructose 1-phosphate. ATP + D-Fructose <=> ADP + D-Fructose 1-phosphate (R00866, EC 2.7.1.3). Catalysed by ketohexokinase: khk (106905671).
* D-Fructose 1-phosphate <=> Glycerone phosphate. D-Fructose 1-phosphate <=> Glycerone phosphate + D-Glyceraldehyde (R02568, EC 4.1.2.13). Catalysed by fructose-bisphosphate aldolase, class I: 106909826, aldoca, 106913095, aldob, aldocb.
* alpha-D-Glucose <=> beta-D-Glucose (R01602, EC 5.1.3.3). Catalysed by aldose 1-epimerase: galm (106920229).
* D-Glucono-1,5-lactone <=> D-Gluconic acid. D-Glucono-1,5-lactone + H2O <=> D-Gluconic acid (R01519, EC 3.1.1.17). Catalysed by gluconolactonase: rgn (106928022).
* beta-D-Glucose <=> beta-D-Glucose 6-phosphate. ATP + beta-D-Glucose <=> ADP + beta-D-Glucose 6-phosphate (R01600, EC 2.7.1.1, 2.7.1.2). Catalysed by hexokinase: hk2 (106908927), 106909426, 106909850, 106922776, 106922777, 106930240; glucokinase: gck (106929044).
* beta-D-Glucose <=> beta-D-Glucose 6-phosphate. beta-D-Glucose + ADP <=> beta-D-Glucose 6-phosphate + AMP (R09086, EC 2.7.1.147). Catalysed by ADP-dependent glucokinase: adpgk2 (106906466), adpgk (106925956).
* alpha-D-Glucose <=> alpha-D-Glucose 6-phosphate. ATP + alpha-D-Glucose <=> ADP + alpha-D-Glucose 6-phosphate (R01786, EC 2.7.1.1, 2.7.1.2). Catalysed by hexokinase: hk2, 106909426, 106909850, 106922776, 106922777, 106930240; glucokinase: gck.
* alpha-D-Glucose <=> alpha-D-Glucose 6-phosphate. alpha-D-Glucose + ADP <=> alpha-D-Glucose 6-phosphate + AMP (R09085, EC 2.7.1.147). Catalysed by ADP-dependent glucokinase: adpgk2, adpgk.
* D-Glucose 1-phosphate <=> alpha-D-Glucose 6-phosphate (R00959, EC 5.4.2.2). Catalysed by phosphoglucomutase: pgm1 (106919412), 106922839; phosphoglucomutase / phosphopentomutase: pgm2 (106914236).
* Butanoyl-CoA <=> Crotonoyl-CoA. Butanoyl-CoA + FAD <=> FADH2 + Crotonoyl-CoA (R01175, EC 1.3.8.1). Catalysed by butyryl-CoA dehydrogenase: acads (106926033).
* Benzoyl phosphate <=> Benzoate. Benzoyl phosphate + H2O <=> Benzoate + Orthophosphate (R01421, EC 3.6.1.7). Catalysed by acylphosphatase: 106910035, 106916337, acyp1 (106923547).
* D-Glucuronate <=> D-Glucuronate 1-phosphate. ATP + D-Glucuronate <=> ADP + D-Glucuronate 1-phosphate (R01476, EC 2.7.1.43). Catalysed by glucuronokinase: gkup (106906251).
* Pyridoxal <=> 4-Pyridoxate. Pyridoxal + Oxygen + H2O <=> 4-Pyridoxate + Hydrogen peroxide (R01709, EC 1.2.3.1). Catalysed by aldehyde oxidase: aox6.
* Pyridoxamine <=> Pyridoxal. Pyridoxamine + H2O + Oxygen <=> Pyridoxal + Ammonia + Hydrogen peroxide (R01710, EC 1.4.3.5). Catalysed by pyridoxamine 5'-phosphate oxidase: pnpo (106915956).
* Pyridoxine <=> Pyridoxal. Pyridoxine + Oxygen <=> Pyridoxal + Hydrogen peroxide (R01711, EC 1.4.3.5). Catalysed by pyridoxamine 5'-phosphate oxidase: pnpo.
* L-Threonine <=> Glycine. L-Threonine <=> Glycine + Acetaldehyde (R00751, EC 4.1.2.48). Catalysed by threonine aldolase: tha1 (106927483).
* (S)-Lactate <=> Pyruvate. (S)-Lactate + NAD+ <=> Pyruvate + NADH + H+ (R00703, EC 1.1.1.27). Catalysed by L-lactate dehydrogenase: ldhba (106910616), ldha (106917341), ldhbb (106929038).
* epsilon-Caprolactone <=> 6-Hydroxyhexanoic acid. epsilon-Caprolactone + H2O <=> 6-Hydroxyhexanoic acid (R03751, EC 3.1.1.17). Catalysed by gluconolactonase: rgn.
* 6-Hydroxyhexanoic acid <=> Adipate semialdehyde. 6-Hydroxyhexanoic acid + NADP+ <=> Adipate semialdehyde + NADPH + H+ (R05231, EC 1.1.1.2). Catalysed by alcohol dehydrogenase (NADP+): akr1a1b, akr1a1a.
* 3-Hydroxy-3-(4-methylpent-3-en-1-yl)glutaryl-CoA <=> 7-Methyl-3-oxo-6-octenoyl-CoA. 3-Hydroxy-3-(4-methylpent-3-en-1-yl)glutaryl-CoA <=> 7-Methyl-3-oxo-6-octenoyl-CoA + Acetate (R08090, EC 4.1.3.4). Catalysed by hydroxymethylglutaryl-CoA lyase: hmgcl (106907770), hmgcll1 (106914811), hmgcl (106925533).
* 3-Hydroxy-5-methylhex-4-enoyl-CoA <=> 5-Methyl-3-oxo-4-hexenoyl-CoA. 3-Hydroxy-5-methylhex-4-enoyl-CoA + NAD+ <=> 5-Methyl-3-oxo-4-hexenoyl-CoA + NADH + H+ (R08094, EC 1.1.1.35). Catalysed by 3-hydroxyacyl-CoA dehydrogenase: hadh.
* O-Phospho-L-serine <=> 3-Phosphonooxypyruvate. O-Phospho-L-serine + 2-Oxoglutarate <=> 3-Phosphonooxypyruvate + L-Glutamate (R04173, EC 2.6.1.52). Catalysed by phosphoserine aminotransferase: psat1 (106925953).
* Protoanemonin <=> cis-Acetylacrylate. Protoanemonin + H2O <=> cis-Acetylacrylate (R05510, EC 3.1.1.45). Catalysed by carboxymethylenebutenolidase: cmbl (106915715).
* cis-4-Carboxymethylenebut-2-en-4-olide <=> 2-Maleylacetate. cis-4-Carboxymethylenebut-2-en-4-olide + H2O <=> 2-Maleylacetate (R03893, EC 3.1.1.45). Catalysed by carboxymethylenebutenolidase: cmbl.
* Chloroacetaldehyde <=> Chloroacetic acid. Chloroacetaldehyde + NAD+ + H2O <=> Chloroacetic acid + NADH + H+ (R05286, EC 1.2.1.3). Catalysed by aldehyde dehydrogenase (NAD+): aldh3a2b, aldh3a1, aldh16a1.
* trans-3-Chloro-2-propene-1-ol <=> trans-3-Chloroallyl aldehyde. trans-3-Chloro-2-propene-1-ol + NAD+ <=> trans-3-Chloroallyl aldehyde + NADH + H+ (R05233, EC 1.1.1.1). Catalysed by S-(hydroxymethyl)glutathione dehydrogenase / alcohol dehydrogenase: 106907857, 106907858, 106907859, 106924986, adh5.
* trans-3-Chloroallyl aldehyde <=> trans-3-Chloroacrylic acid. trans-3-Chloroallyl aldehyde + H2O <=> trans-3-Chloroacrylic acid + 2 H+ (R05237, EC 1.2.1.3). Catalysed by aldehyde dehydrogenase (NAD+): aldh3a2b, aldh3a1, aldh16a1.
* cis-3-Chloro-2-propene-1-ol <=> cis-3-Chloroallyl aldehyde. cis-3-Chloro-2-propene-1-ol + NAD+ <=> cis-3-Chloroallyl aldehyde + NADH + H+ (R05234, EC 1.1.1.1). Catalysed by S-(hydroxymethyl)glutathione dehydrogenase / alcohol dehydrogenase: 106907857, 106907858, 106907859, 106924986, adh5.
* cis-3-Chloroallyl aldehyde <=> cis-3-Chloroacrylic acid. cis-3-Chloroallyl aldehyde + H2O <=> cis-3-Chloroacrylic acid + 2 H+ (R05238, EC 1.2.1.3). Catalysed by aldehyde dehydrogenase (NAD+): aldh3a2b, aldh3a1, aldh16a1.
* Phenylacetaldehyde <=> Phenylacetic acid. Phenylacetaldehyde + NAD+ + H2O <=> Phenylacetic acid + NADH + H+ (R02536, EC 1.2.1.5). Catalysed by aldehyde dehydrogenase (NAD(P)+): aldh3b4, aldh3b1.
* Phenylacetaldehyde <=> Phenylacetic acid. Phenylacetaldehyde + NADP+ + H2O <=> Phenylacetic acid + NADPH + H+ (R02537, EC 1.2.1.5). Catalysed by aldehyde dehydrogenase (NAD(P)+): aldh3b4, aldh3b1.
* cis-2-Chloro-4-carboxymethylenebut-2-en-1,4-olide <=> 2-Chloromaleylacetate. cis-2-Chloro-4-carboxymethylenebut-2-en-1,4-olide + H2O <=> 2-Chloromaleylacetate (R05511, EC 3.1.1.45). Catalysed by carboxymethylenebutenolidase: cmbl.
* trans-4-Carboxymethylenebut-2-en-4-olide <=> 2-Maleylacetate. trans-4-Carboxymethylenebut-2-en-4-olide + H2O <=> 2-Maleylacetate (R06838, EC 3.1.1.45). Catalysed by carboxymethylenebutenolidase: cmbl.
* 2,5-Dichloro-carboxymethylenebut-2-en-4-olide <=> 2,5-Dichloro-4-oxohex-2-enedioate. 2,5-Dichloro-carboxymethylenebut-2-en-4-olide + H2O <=> 2,5-Dichloro-4-oxohex-2-enedioate (R06835, EC 3.1.1.45). Catalysed by carboxymethylenebutenolidase: cmbl.
* 1-Hydroxymethylnaphthalene <=> 1-Naphthaldehyde. 1-Hydroxymethylnaphthalene + NAD+ <=> 1-Naphthaldehyde + NADH + H+ (R06917, EC 1.1.1.1). Catalysed by S-(hydroxymethyl)glutathione dehydrogenase / alcohol dehydrogenase: 106907857, 106907858, 106907859, 106924986, adh5.
* (2-Naphthyl)methanol <=> 2-Naphthaldehyde. (2-Naphthyl)methanol + NAD+ <=> 2-Naphthaldehyde + NADH + H+ (R06927, EC 1.1.1.1). Catalysed by S-(hydroxymethyl)glutathione dehydrogenase / alcohol dehydrogenase: 106907857, 106907858, 106907859, 106924986, adh5.
* 2,4-Diamino-6-nitrotoluene <=> 4-Acetamido-2-amino-6-nitrotoluene. 2,4-Diamino-6-nitrotoluene + Acetyl-CoA <=> 4-Acetamido-2-amino-6-nitrotoluene + CoA (R08036, EC 2.3.1.5). Catalysed by arylamine N-acetyltransferase: nat1 (106927342).
* Citronellyl-CoA <=> Geranoyl-CoA. Citronellyl-CoA + Acceptor <=> Geranoyl-CoA + Reduced acceptor (R08089, EC 1.3.99.-). Catalysed by citronellyl-CoA dehydrogenase: 106923976.
* 5-Fluoromuconolactone <=> 2-Maleylacetate. 5-Fluoromuconolactone + H2O <=> 2-Maleylacetate + Hydrofluoric acid (R08120, EC 3.1.1.45). Catalysed by carboxymethylenebutenolidase: cmbl.
* 4-Fluoromuconolactone <=> 2-Maleylacetate. 4-Fluoromuconolactone + H2O <=> 2-Maleylacetate + Hydrofluoric acid (R08121, EC 3.1.1.45). Catalysed by carboxymethylenebutenolidase: cmbl.
* L-Fuconate <=> 2-Dehydro-3-deoxy-L-fuconate. L-Fuconate <=> 2-Dehydro-3-deoxy-L-fuconate + H2O (R03688, EC 4.2.1.68). Catalysed by L-fuconate dehydratase: enosf1 (106915377).
* 2,3,5-Trichlorodienelactone <=> 2,3,5-Trichloromaleylacetate. 2,3,5-Trichlorodienelactone + H2O <=> 2,3,5-Trichloromaleylacetate (R09136, EC 3.1.1.45). Catalysed by carboxymethylenebutenolidase: cmbl.
* 3-Chloro-2-methyldienelactone <=> 3-Chloro-2-methylmaleylacetate. 3-Chloro-2-methyldienelactone + H2O <=> 3-Chloro-2-methylmaleylacetate (R09220, EC 3.1.1.45). Catalysed by carboxymethylenebutenolidase: cmbl.
* 2-Chloro-5-methyl-cis-dienelactone <=> 2-Chloro-5-methylmaleylacetate. 2-Chloro-5-methyl-cis-dienelactone + H2O <=> 2-Chloro-5-methylmaleylacetate (R09222, EC 3.1.1.45). Catalysed by carboxymethylenebutenolidase: cmbl.

Other genes on the map:
* amacr (106912192): alpha-methylacyl-CoA racemase [K01796; EC 5.1.99.4]
* fuom (106915146): fucose mutarotase isoform X1 [K02431; EC 5.1.3.29]
* pdhx (106929222): dihydrolipoamide dehydrogenase-binding protein of pyruvate dehydrogenase complex [K13997]

Modules complete in this genome:
* Pentose phosphate pathway (Pentose phosphate cycle) (M00004)
* Pentose phosphate pathway, oxidative phase, glucose-6P => ribulose-5P (M00006)
* Pentose phosphate pathway, non-oxidative phase, fructose-6P => ribose-5P (M00007)
